KBase model GCF_000014965.1: Valine, leucine and isoleucine degradation
Organism: Syntrophobacter fumaroxidans MPOB
12 reactions and 11 genes.
The model file names no subsystems; reactions are grouped by the subsystem or pathway that their identifiers have in BiGG, VMH, KEGG or MetaCyc, so a group may be only a fragment of its pathway.

- NAD + 2-methyl-3-hydroxy-butyryl-CoA <-> NADH + H+ + 2-Methylacetoacetyl-CoA in the cytosol. (2S,3S)-3-hydroxy-2-methylbutanoyl-CoA:NAD+ oxidoreductase (EC 1.1.1.178, 1.1.1.35), encoded by SFUM_RS07290 and SFUM_RS18505. KEGG R04203.
- Acetyl-CoA + Propionyl-CoA <-> CoA + 2-Methylacetoacetyl-CoA in the cytosol. acetyl-CoA:propanoyl-CoA 2-C-acetyltransferase (EC 2.3.1.16, 2.3.1.9), encoded by SFUM_RS18500 and SFUM_RS07285 and SFUM_RS11785. KEGG R00927.
- 2-Oxoglutarate + L-Isoleucine <-> L-Glutamate + 3MOP in the cytosol. L-Isoleucine:2-oxoglutarate aminotransferase (EC 2.6.1.42), encoded by SFUM_RS16025 and SFUM_RS16585. KEGG R02199.
- 2-Oxoglutarate + L-Valine <-> L-Glutamate + 3-Methyl-2-oxobutanoate in the cytosol. L-Valine:2-oxoglutarate aminotransferase (EC 2.6.1.42, 2.6.1.6), encoded by SFUM_RS16025 and SFUM_RS16585. KEGG R01214.
- 2-Oxoglutarate + L-Leucine <-> L-Glutamate + 4MOP in the cytosol. L-Leucine:2-oxoglutarate aminotransferase (EC 2.6.1.42, 2.6.1.6, 2.6.1.67), encoded by SFUM_RS16025 and SFUM_RS16585. KEGG R01090.
- H2O + Methacrylyl-CoA <-> (S)-3-Hydroxyisobutyryl-CoA in the cytosol. (S)-3-Hydroxyisobutyryl-CoA hydro-lyase (EC 4.2.1.17), encoded by SFUM_RS07290 and SFUM_RS07245. KEGG R04224.
- 2-methyl-3-hydroxy-butyryl-CoA <-> H2O + Tiglyl-CoA in the cytosol. (2S,3S)-3-Hydroxy-2-methylbutanoyl-CoA hydro-liase (EC 4.2.1.17), encoded by SFUM_RS07290 and SFUM_RS07245. KEGG R04204.
- L-methylmalonyl-CoA <-> Succinyl-CoA in the cytosol. (R)-Methylmalonyl-CoA CoA-carbonylmutase (EC 5.4.99.2), encoded by SFUM_RS02345 and SFUM_RS02340. KEGG R00833.
- HMG-CoA -> H2O + 3-Methylglutaconyl-CoA in the cytosol. (S)-3-Hydroxy-3-methylglutaryl-CoA hydro-lyase (trans-3-methylglutaconyl-CoA-forming) (EC 4.2.1.18), no gene assigned. KEGG R02085.
- ADP + Phosphate + H+ + 3-Methylglutaconyl-CoA -> ATP + H2CO3 + Dimethylacryloyl-CoA in the cytosol. 3-Methylcrotonoyl-CoA:carbon-dioxide ligase (ADP-forming) (EC 6.4.1.4), no gene assigned. KEGG R04138.
- FADH2 + Dimethylacryloyl-CoA -> FAD + H+ + Isovaleryl-CoA in the cytosol. 3-Methylbutanoyl-CoA:(acceptor) 2,3-oxidoreductase (EC 1.3.8.4, 1.3.99.10, 1.3.99.3), encoded by SFUM_RS06580. KEGG R04095.
- L-methylmalonyl-CoA -> D-methylmalonyl-CoA in the cytosol. Methylmalonyl-CoA epimerase (EC 5.1.99.1), no gene assigned. KEGG R02765.

Genes: SFUM_RS07290, SFUM_RS18505, SFUM_RS16025, SFUM_RS16585, SFUM_RS07245, SFUM_RS06580, SFUM_RS02345, SFUM_RS02340, SFUM_RS18500, SFUM_RS07285, SFUM_RS11785